Arginine and proline metabolism in Salmonella enterica subsp enterica serovar Paratyphi A str AKU 12601
Subsystem of AGORA2 Salmonella enterica subsp enterica serovar Paratyphi A str AKU 12601, a genome-scale metabolic model of Salmonella enterica subsp enterica serovar Paratyphi A str AKU 12601, version 2.01. It holds 33 reactions and 32 genes.

1. 5-deoxyadenosine nuclosidase (5DOAN)
   5-Deoxyadenosine + H2O → 5-deoxyribose + Adenine  (cytosol)

2. acetylornithine transaminase (ACOTA), EC 2.6.1.11
   N(2)-acetyl-L-ornithine + 2-Oxoglutarate ⇌ 2-acetamido-5-oxopentanoate + L-glutamate  (cytosol)
   Genes: 554290.9.4216_7.peg

3. glutamate 5-kinase (GLU5K), EC 2.7.2.11
   ATP + L-glutamate → ADP + L-Glutamate 5-phosphate  (cytosol)
   Genes: 554290.9.2592.peg

4. Glutamate-5-semialdehyde dehydrogenase, reversible (G5SDr), EC 1.2.1.41
   L-Glutamate 5-phosphate + H+ + NADPH ⇌ L-Glutamate 5-semialdehyde + NADP+ + phosphate  (cytosol)
   Genes: 554290.9.2591.peg

5. ornithine transacetylase (ORNTAC), EC 2.3.1.35
   N(2)-acetyl-L-ornithine + L-glutamate ⇌ N-acetyl-L-glutamate(2-) + Ornithine  (cytosol)
   Genes: 554290.9.4215_17.peg

6. acetylglutamate kinase (ACGK), EC 2.7.2.8
   N-acetyl-L-glutamate(2-) + ATP → N-acetyl-L-gamma-glutamyl phosphate(3-) + ADP  (cytosol)
   Genes: SSPA_RS20045

7. Adenosylmethionine Decarboxylase (ADMDC), EC 4.1.1.50
   S-Adenosyl-L-methionine + H+ → S-Adenosylmethioninamine + CO2  (cytosol)
   Genes: SSPA_RS00850

8. allophanate hydrolase (ALPHNH), EC 3.5.1.54
   Allophanate + H2O + 3 H+ → 2 CO2 + 2 Ammonium  (cytosol)
   Genes: SSPA_RS10180 and SSPA_RS10175

9. amidase (AMID), EC 3.5.1.4
   4-Guanidinobutanamide + H2O → 4-Guanidinobutanoate + Ammonium  (cytosol)
   Genes: SSPA_RS12345

10. amidase (AMID2), EC 3.5.1.4
   H2O + 2-Phenylacetamide → Ammonium + phenylacetate  (cytosol)
   Genes: SSPA_RS12345

11. amidase (AMID4), EC 3.5.1.4
   Acetamide + H2O → Acetate + Ammonium  (cytosol)
   Genes: SSPA_RS12345

12. amidase (AMID5), EC 3.5.1.4
   Acrylamide + H2O → acrylate + Ammonium  (cytosol)
   Genes: SSPA_RS12345

13. Arginine deiminase (ARGDA), EC 3.5.3.6
   L-arginine + H2O → L-citrulline + Ammonium  (cytosol)
   Genes: SSPA_RS21590

14. arginine decarboxylase (ARGDC), EC 4.1.1.19
   L-arginine + H+ → agmatinium(2+) + CO2  (cytosol)
   Genes: SSPA_RS20815 or SSPA_RS14935

15. agmatinase (AGMT), EC 3.5.3.11
   agmatinium(2+) + H2O → Putrescine + Urea  (cytosol)
   Genes: SSPA_RS14930

16. Putrescine Transaminase (PTRCTA), EC 2.6.1.29
   2-Oxoglutarate + Putrescine → 4-Aminobutanal + L-glutamate  (cytosol)
   Genes: SSPA_RS15640

17. Arginine succinyltransferase (AST), EC 2.3.1.109
   L-arginine + Succinyl-CoA → CoA + H+ + N2-Succinyl-L-arginine  (cytosol)
   Genes: SSPA_RS07695

18. Succinylarginine dihydrolase (SADH), EC 2.6.1.69
   2 H2O + 2 H+ + N2-Succinyl-L-arginine → CO2 + 2 Ammonium + N2-Succinyl-L-ornithine  (cytosol)
   Genes: SSPA_RS07685

19. Succinylornithine transaminase (SOTA), EC 2.6.1.81
   2-Oxoglutarate + N2-Succinyl-L-ornithine → L-glutamate + N2-Succinyl-L-glutamate 5-semialdehyde  (cytosol)
   Genes: SSPA_RS07700

20. Succinylglutamic semialdehyde dehydrogenase (SGSAD), EC 1.2.1.71
   H2O + NAD+ + N2-Succinyl-L-glutamate 5-semialdehyde → 2 H+ + NADH + N2-Succinyl-L-glutamate  (cytosol)
   Genes: SSPA_RS07690

21. Succinylglutamate desuccinylase (SGDS), EC 3.5.1.96
   H2O + N2-Succinyl-L-glutamate → L-glutamate + Succinate  (cytosol)
   Genes: SSPA_RS07680

22. Carbamate kinase (CBMKr), EC 2.7.2.2
   ATP + CO2 + Ammonium ⇌ ADP + Carbamoyl phosphate + 2 H+  (cytosol)
   Genes: SSPA_RS21585 or SSPA_RS11005

23. L-Erythro-4-Hydroxyglutamate:2-Oxoglutarate Aminotransferase (EHGLAT), EC 2.6.1.1
   2-Oxoglutarate + erythro-4-hydroxy-L-glutamate(1-) → 4-hydroxy-2-oxoglutarate(2-) + L-glutamate  (cytosol)
   Genes: SSPA_RS19990 or SSPA_RS09015

24. 2-dehydro-3-deoxy-phosphogluconate aldolase (DDPGA), EC 4.1.2.14
   4-hydroxy-2-oxoglutarate(2-) ⇌ glyoxylate + Pyruvate  (cytosol)
   Genes: (SSPA_RS04895 or SSPA_RS18310 or SSPA_RS21490) and SSPA_RS04895

25. methylthioadenosine nucleosidase (MTAN), EC 3.2.2.16
   5-Methylthioadenosine + H2O → 5-Methylthio-D-ribose + Adenine  (cytosol)
   Genes: SSPA_RS01075 and SSPA_RS01075

26. L-ProlineNADP+ 5-oxidoreductase (P5CRyr), EC 1.5.1.2
   NADP+ + L-proline ⇌ 1-Pyrroline-5-carboxylate + 2 H+ + NADPH  (cytosol)
   Genes: SSPA_RS11730

27. L-ProlineNAD+ 5-Oxidoreductase (PRO1x), EC 1.5.1.2, 1.5.99.8
   NAD+ + L-proline → 1-Pyrroline-5-carboxylate + 2 H+ + NADH  (cytosol)
   Genes: SSPA_RS11730

28. Proline Dehydrogenase (PROD2), EC 1.5.-.-, 1.5.99.8
   FAD + L-proline → 1-Pyrroline-5-carboxylate + FADH2 + H+  (cytosol)
   Genes: SSPA_RS09265 or SSPA_RS08640

29. Proline dehydrogenase (trans-4-Hydroxy-L-proline) (PROD3), EC 1.5.99.8
   trans-4-hydroxy-L-proline + FAD ⇌ L-1-Pyrroline-3-hydroxy-5-carboxylate + FADH2 + H+  (cytosol)
   Genes: SSPA_RS08640 or SSPA_RS09265

30. Glutathionylspermidine amidase (GSPMDA), EC 3.5.1.78
   Glutathionylspermidine + H2O → Reduced glutathione + Spermidine  (cytosol)
   Genes: SSPA_RS15235

31. Glutathionylspermidine synthetase (GSPMDS), EC 6.3.1.8
   ATP + Reduced glutathione + Spermidine → ADP + Glutathionylspermidine + H+ + phosphate  (cytosol)
   Genes: SSPA_RS15235

32. Spermidine acetyltransferase (SPMDAT1), EC 2.3.1.57
   Acetyl-CoA + Spermidine → N(1)-acetylspermidinium(2+) + CoA + H+  (cytosol)
   Genes: SSPA_RS06765

33. Spermidine acetyltransferase (N8) (SPMDAT2), EC 2.3.1.57, 2.6.1.29
   Acetyl-CoA + Spermidine → CoA + H+ + N(8)-acetylspermidinium(2+)  (cytosol)
   Genes: SSPA_RS06765

Genes: SSPA_RS20045, 554290.9.4216_7.peg, SSPA_RS00850, SSPA_RS14930, SSPA_RS10180, SSPA_RS10175, SSPA_RS12345, SSPA_RS21590, SSPA_RS20815, SSPA_RS14935, SSPA_RS07695, SSPA_RS21585, SSPA_RS11005, SSPA_RS04895, SSPA_RS18310, SSPA_RS21490, SSPA_RS19990, SSPA_RS09015, 554290.9.2591.peg, 554290.9.2592.peg, SSPA_RS15235, SSPA_RS01075, 554290.9.4215_17.peg, SSPA_RS11730, SSPA_RS09265, SSPA_RS08640, SSPA_RS15640, SSPA_RS07685, SSPA_RS07680, SSPA_RS07690, SSPA_RS07700, SSPA_RS06765